A KEGG organism pathway
Organism: Olsenella sp. oral taxon 807 (Prokaryotes > Bacteria > Actinomycetota > Olsenella) (part 1 of 2)
Genes are placed on KEGG's reference pathway by orthology. The organism may not use every step.

## Reaction sequence 1
Step 1: Pyruvate <=> (S)-2-Acetolactate. (S)-2-Acetolactate + CO2 <=> 2 Pyruvate (R00226, EC 2.2.1.6). Catalysed by acetolactate synthase I/II/III large subunit: ADJ70_08685, ADJ70_08700, ADJ70_13735; acetolactate synthase I/III small subunit: ADJ70_08690.
Step 2: (S)-2-Acetolactate <=> 3-Hydroxy-3-methyl-2-oxobutanoic acid (R05071, EC 1.1.1.86). Catalysed by ketol-acid reductoisomerase: ADJ70_08695.
Step 3: 3-Hydroxy-3-methyl-2-oxobutanoic acid <=> (R)-2,3-Dihydroxy-3-methylbutanoate. (R)-2,3-Dihydroxy-3-methylbutanoate + NADP+ <=> 3-Hydroxy-3-methyl-2-oxobutanoic acid + NADPH + H+ (R04440, EC 1.1.1.86). Catalysed by ketol-acid reductoisomerase: ADJ70_08695.
  Alternative to steps 2-3: (S)-2-Acetolactate => (R)-2,3-Dihydroxy-3-methylbutanoate. (R)-2,3-Dihydroxy-3-methylbutanoate + NADP+ <=> (S)-2-Acetolactate + NADPH + H+ (R04439, EC 1.1.1.86). Catalysed by ketol-acid reductoisomerase: ADJ70_08695.
Step 4: (R)-2,3-Dihydroxy-3-methylbutanoate <=> 3-Methyl-2-oxobutanoic acid. (R)-2,3-Dihydroxy-3-methylbutanoate <=> 3-Methyl-2-oxobutanoic acid + H2O (R04441, EC 4.2.1.9). Catalysed by dihydroxy-acid dehydratase: ADJ70_08710.
Step 5: 3-Methyl-2-oxobutanoic acid <=> L-Valine. L-Valine + 2-Oxoglutarate <=> 3-Methyl-2-oxobutanoic acid + L-Glutamate (R01214, EC 2.6.1.42). Catalysed by branched-chain amino acid aminotransferase: ADJ70_03825.
Step 6: New starting compound: 2-Oxobutanoate <=> (S)-2-Aceto-2-hydroxybutanoate. Pyruvate + 2-Oxobutanoate <=> (S)-2-Aceto-2-hydroxybutanoate + CO2 (R08648, EC 2.2.1.6). Catalysed by acetolactate synthase I/II/III large subunit: ADJ70_08685, ADJ70_08700, ADJ70_13735; acetolactate synthase I/III small subunit: ADJ70_08690.
Step 7: (S)-2-Aceto-2-hydroxybutanoate <=> (R)-3-Hydroxy-3-methyl-2-oxopentanoate (R05069, EC 1.1.1.86). Catalysed by ketol-acid reductoisomerase: ADJ70_08695.
Step 8: (R)-3-Hydroxy-3-methyl-2-oxopentanoate <=> (R)-2,3-Dihydroxy-3-methylpentanoate. (R)-2,3-Dihydroxy-3-methylpentanoate + NADP+ <=> (R)-3-Hydroxy-3-methyl-2-oxopentanoate + NADPH + H+ (R05068, EC 1.1.1.86). Catalysed by ketol-acid reductoisomerase: ADJ70_08695.
Step 9: (R)-2,3-Dihydroxy-3-methylpentanoate <=> (S)-3-Methyl-2-oxopentanoic acid. (R)-2,3-Dihydroxy-3-methylpentanoate <=> (S)-3-Methyl-2-oxopentanoic acid + H2O (R05070, EC 4.2.1.9). Catalysed by dihydroxy-acid dehydratase: ADJ70_08710.
Step 10: (S)-3-Methyl-2-oxopentanoic acid <=> L-Isoleucine. L-Isoleucine + 2-Oxoglutarate <=> (S)-3-Methyl-2-oxopentanoic acid + L-Glutamate (R02199, EC 2.6.1.42). Catalysed by branched-chain amino acid aminotransferase: ADJ70_03825.

## Reaction sequence 2
Step 1: 5-Phospho-alpha-D-ribose 1-diphosphate <=> 1-(5-Phospho-D-ribosyl)-ATP. 1-(5-Phospho-D-ribosyl)-ATP + Diphosphate <=> ATP + 5-Phospho-alpha-D-ribose 1-diphosphate (R01071, EC 2.4.2.17). Catalysed by ATP phosphoribosyltransferase: ADJ70_10520.
Step 2: 1-(5-Phospho-D-ribosyl)-ATP <=> Phosphoribosyl-AMP. 1-(5-Phospho-D-ribosyl)-ATP + H2O <=> Phosphoribosyl-AMP + Diphosphate (R04035, EC 3.6.1.31). Catalysed by phosphoribosyl-ATP pyrophosphohydrolase: ADJ70_10560.
Step 3: Phosphoribosyl-AMP <=> 5-(5-Phospho-D-ribosylaminoformimino)-1-(5-phosphoribosyl)-imidazole-4-carboxamide. Phosphoribosyl-AMP + H2O <=> 5-(5-Phospho-D-ribosylaminoformimino)-1-(5-phosphoribosyl)-imidazole-4-carboxamide (R04037, EC 3.5.4.19). Catalysed by phosphoribosyl-AMP cyclohydrolase: ADJ70_10555.
Step 4: 5-(5-Phospho-D-ribosylaminoformimino)-1-(5-phosphoribosyl)-imidazole-4-carboxamide <=> N-(5'-Phospho-D-1'-ribulosylformimino)-5-amino-1-(5''-phospho-D-ribosyl)-4-imidazolecarboxamide (R04640, EC 5.3.1.16). Catalysed by phosphoribosylformimino-5-aminoimidazole carboxamide ribotide isomerase: ADJ70_10545.
Step 5: N-(5'-Phospho-D-1'-ribulosylformimino)-5-amino-1-(5''-phospho-D-ribosyl)-4-imidazolecarboxamide <=> D-erythro-1-(Imidazol-4-yl)glycerol 3-phosphate. N-(5'-Phospho-D-1'-ribulosylformimino)-5-amino-1-(5''-phospho-D-ribosyl)-4-imidazolecarboxamide + L-Glutamine <=> D-erythro-1-(Imidazol-4-yl)glycerol 3-phosphate + 1-(5'-Phosphoribosyl)-5-amino-4-imidazolecarboxamide + L-Glutamate (R04558, EC 4.3.2.10). Catalysed by imidazole glycerol-phosphate synthase subunit HisF: ADJ70_10550; imidazole glycerol-phosphate synthase subunit HisH: ADJ70_10540.
Step 6: D-erythro-1-(Imidazol-4-yl)glycerol 3-phosphate <=> 3-(Imidazol-4-yl)-2-oxopropyl phosphate. D-erythro-1-(Imidazol-4-yl)glycerol 3-phosphate <=> 3-(Imidazol-4-yl)-2-oxopropyl phosphate + H2O (R03457, EC 4.2.1.19). Catalysed by imidazoleglycerol-phosphate dehydratase: ADJ70_10535.
Step 7: 3-(Imidazol-4-yl)-2-oxopropyl phosphate <=> L-Histidinol phosphate. L-Histidinol phosphate + 2-Oxoglutarate <=> 3-(Imidazol-4-yl)-2-oxopropyl phosphate + L-Glutamate (R03243, EC 2.6.1.9). Catalysed by histidinol-phosphate aminotransferase: ADJ70_10530.
Step 8: L-Histidinol phosphate <=> L-Histidinol. L-Histidinol phosphate + H2O <=> L-Histidinol + Orthophosphate (R03013, EC 3.1.3.15). Catalysed by histidinol-phosphatase (PHP family): ADJ70_03885.
Step 9: L-Histidinol <=> L-Histidinal. L-Histidinol + NAD+ <=> L-Histidinal + NADH + H+ (R03012, EC 1.1.1.23). Catalysed by histidinol dehydrogenase: ADJ70_10525.
Step 10: L-Histidinal <=> L-Histidine. L-Histidinal + H2O + NAD+ <=> L-Histidine + NADH + H+ (R01163, EC 1.1.1.23). Catalysed by histidinol dehydrogenase: ADJ70_10525.

## Reaction sequence 3
Step 1: Chorismate <=> Anthranilate. Chorismate + Ammonia <=> Anthranilate + Pyruvate + H2O (R00985, EC 4.1.3.27). Catalysed by anthranilate synthase component I: ADJ70_10250; anthranilate synthase component II: ADJ70_10255. Alternatively: Chorismate + L-Glutamine <=> Anthranilate + Pyruvate + L-Glutamate (R00986, EC 4.1.3.27). Catalysed by anthranilate synthase component I: ADJ70_10250; anthranilate synthase component II: ADJ70_10255.
Step 2: Anthranilate <=> N-(5-Phospho-D-ribosyl)anthranilate. N-(5-Phospho-D-ribosyl)anthranilate + Diphosphate <=> Anthranilate + 5-Phospho-alpha-D-ribose 1-diphosphate (R01073, EC 2.4.2.18). Catalysed by anthranilate phosphoribosyltransferase: ADJ70_10260.
Step 3: N-(5-Phospho-D-ribosyl)anthranilate <=> 1-(2-Carboxyphenylamino)-1-deoxy-D-ribulose 5-phosphate (R03509, EC 5.3.1.24). Catalysed by phosphoribosylanthranilate isomerase: ADJ70_08655, ADJ70_10270.
Step 4: 1-(2-Carboxyphenylamino)-1-deoxy-D-ribulose 5-phosphate <=> Indoleglycerol phosphate. 1-(2-Carboxyphenylamino)-1-deoxy-D-ribulose 5-phosphate <=> Indoleglycerol phosphate + CO2 + H2O (R03508, EC 4.1.1.48). Catalysed by indole-3-glycerol phosphate synthase: ADJ70_10265.
Step 5: Indoleglycerol phosphate <=> L-Tryptophan. L-Serine + Indoleglycerol phosphate <=> L-Tryptophan + D-Glyceraldehyde 3-phosphate + H2O (R02722, EC 4.2.1.20). Catalysed by tryptophan synthase alpha chain: ADJ70_10280; tryptophan synthase beta chain: ADJ70_10275; tryptophan synthase beta chain: ADJ70_00870.

## Reaction sequence 4
Step 1: L-Aspartate <=> 4-Phospho-L-aspartate. ATP + L-Aspartate <=> ADP + 4-Phospho-L-aspartate (R00480, EC 2.7.2.4). Catalysed by aspartate kinase: ADJ70_09025.
Step 2: 4-Phospho-L-aspartate <=> L-Aspartate 4-semialdehyde. L-Aspartate 4-semialdehyde + Orthophosphate + NADP+ <=> 4-Phospho-L-aspartate + NADPH + H+ (R02291, EC 1.2.1.11). Catalysed by aspartate-semialdehyde dehydrogenase: ADJ70_09030.
Step 3: L-Aspartate 4-semialdehyde <=> L-Homoserine. L-Homoserine + NAD+ <=> L-Aspartate 4-semialdehyde + NADH + H+ (R01773, EC 1.1.1.3). Catalysed by homoserine dehydrogenase: ADJ70_09020. Alternatively: L-Homoserine + NADP+ <=> L-Aspartate 4-semialdehyde + NADPH + H+ (R01775, EC 1.1.1.3). Catalysed by homoserine dehydrogenase: ADJ70_09020.
Step 4: L-Homoserine <=> O-Phospho-L-homoserine. ATP + L-Homoserine <=> ADP + O-Phospho-L-homoserine (R01771, EC 2.7.1.39). Catalysed by homoserine kinase: ADJ70_09010.
Step 5: O-Phospho-L-homoserine <=> L-Threonine. O-Phospho-L-homoserine + H2O <=> L-Threonine + Orthophosphate (R01466, EC 4.2.3.1). Catalysed by threonine synthase: ADJ70_09015.

## Reaction sequence 5
Step 1: 3-Methyl-2-oxobutanoic acid + Acetyl-CoA <=> alpha-Isopropylmalate. alpha-Isopropylmalate + CoA <=> Acetyl-CoA + 3-Methyl-2-oxobutanoic acid + H2O (R01213, EC 2.3.3.13). Catalysed by 2-isopropylmalate synthase: ADJ70_08680.
Step 2: alpha-Isopropylmalate <=> (2R,3S)-3-Isopropylmalate. alpha-Isopropylmalate <=> 2-Isopropylmaleate + H2O (R03968, EC 4.2.1.33). Catalysed by 3-isopropylmalate/(R)-2-methylmalate dehydratase large subunit: ADJ70_08720; 3-isopropylmalate/(R)-2-methylmalate dehydratase small subunit: leuD (ADJ70_08740). Then: (2R,3S)-3-Isopropylmalate <=> 2-Isopropylmaleate + H2O (R04001, EC 4.2.1.33). Catalysed by 3-isopropylmalate/(R)-2-methylmalate dehydratase large subunit: ADJ70_08720; 3-isopropylmalate/(R)-2-methylmalate dehydratase small subunit: leuD.
Step 3: (2R,3S)-3-Isopropylmalate => 4-Methyl-2-oxopentanoate. (2R,3S)-3-Isopropylmalate + NAD+ <=> (2S)-2-Isopropyl-3-oxosuccinate + NADH + H+ (R04426, EC 1.1.1.85). Catalysed by 3-isopropylmalate dehydrogenase: ADJ70_08745. Then: 4-Methyl-2-oxopentanoate + CO2 <=> (2S)-2-Isopropyl-3-oxosuccinate (R01652). Non-enzymatic.

## Reaction sequence 6
Step 1: D-Glucose 1-phosphate <=> dTDP-glucose. dTTP + D-Glucose 1-phosphate <=> Diphosphate + dTDP-glucose (R02328, EC 2.7.7.24). Catalysed by glucose-1-phosphate thymidylyltransferase: ADJ70_14650.
Step 2: dTDP-glucose <=> dTDP-4-oxo-6-deoxy-D-glucose. dTDP-glucose <=> dTDP-4-oxo-6-deoxy-D-glucose + H2O (R06513, EC 4.2.1.46). Catalysed by dTDP-glucose 4,6-dehydratase: ADJ70_13755, ADJ70_13835.
Step 3: dTDP-4-oxo-6-deoxy-D-glucose <=> dTDP-4-dehydro-beta-L-rhamnose (R06514, EC 5.1.3.13). Catalysed by dTDP-4-dehydrorhamnose 3,5-epimerase/reductase: ADJ70_13760, ADJ70_13830.
Step 4: dTDP-4-dehydro-beta-L-rhamnose <=> dTDP-L-rhamnose. dTDP-L-rhamnose + NADP+ <=> dTDP-4-dehydro-beta-L-rhamnose + NADPH + H+ (R02777, EC 1.1.1.133). Catalysed by dTDP-4-dehydrorhamnose 3,5-epimerase/reductase: ADJ70_13760, ADJ70_13830.

## Reaction sequence 7
Step 1: L-Serine <=> O-Acetyl-L-serine. L-Serine + Acetyl-CoA <=> O-Acetyl-L-serine + CoA (R00586, EC 2.3.1.30). Catalysed by serine O-acetyltransferase: ADJ70_09585.
Step 2: O-Acetyl-L-serine + Hydrogen sulfide <=> L-Cysteine. O-Acetyl-L-serine + Hydrogen sulfide <=> L-Cysteine + Acetate (R00897, EC 2.5.1.47). Catalysed by cysteine synthase: ADJ70_00225, ADJ70_09580.

## Reaction sequence 8 (genes listed for only part of it)
Step 1: GTP <=> 2,5-Diamino-6-(5-phospho-D-ribosylamino)pyrimidin-4(3H)-one. GTP + 4 H2O <=> Formate + 2,5-Diamino-6-(5-phospho-D-ribosylamino)pyrimidin-4(3H)-one + 2 Orthophosphate (R00425, EC 3.5.4.25). Catalysed by 3,4-dihydroxy 2-butanone 4-phosphate synthase / GTP cyclohydrolase II: ADJ70_03130.
Step 2: 2,5-Diamino-6-(5-phospho-D-ribosylamino)pyrimidin-4(3H)-one <=> 5-Amino-6-(5'-phosphoribosylamino)uracil. 2,5-Diamino-6-(5-phospho-D-ribosylamino)pyrimidin-4(3H)-one + H2O <=> 5-Amino-6-(5'-phosphoribosylamino)uracil + Ammonia (R03459, EC 3.5.4.26). Catalysed by diaminohydroxyphosphoribosylaminopyrimidine deaminase / 5-amino-6-(5-phosphoribosylamino)uracil reductase: ADJ70_03120.
Step 3: 5-Amino-6-(5'-phosphoribosylamino)uracil <=> 5-Amino-6-(5'-phospho-D-ribitylamino)uracil. 5-Amino-6-(5'-phospho-D-ribitylamino)uracil + NADP+ <=> 5-Amino-6-(5'-phosphoribosylamino)uracil + NADPH + H+ (R03458, EC 1.1.1.193). Catalysed by diaminohydroxyphosphoribosylaminopyrimidine deaminase / 5-amino-6-(5-phosphoribosylamino)uracil reductase: ADJ70_03120.
Step 4: 5-Amino-6-(5'-phospho-D-ribitylamino)uracil <=> 5-Amino-6-(1-D-ribitylamino)uracil. Reaction R07280. No gene is listed for this step.
Step 5: New starting compound: D-Ribulose 5-phosphate <=> L-3,4-Dihydroxybutan-2-one 4-phosphate. D-Ribulose 5-phosphate <=> L-3,4-Dihydroxybutan-2-one 4-phosphate + Formate (R07281, EC 4.1.99.12). Catalysed by 3,4-dihydroxy 2-butanone 4-phosphate synthase / GTP cyclohydrolase II: ADJ70_03130.
Step 6: 5-Amino-6-(1-D-ribitylamino)uracil + L-3,4-Dihydroxybutan-2-one 4-phosphate <=> 6,7-Dimethyl-8-(D-ribityl)lumazine. 5-Amino-6-(1-D-ribitylamino)uracil + L-3,4-Dihydroxybutan-2-one 4-phosphate <=> 6,7-Dimethyl-8-(D-ribityl)lumazine + 2 H2O + Orthophosphate (R04457, EC 2.5.1.78). Catalysed by 6,7-dimethyl-8-ribityllumazine synthase: ribH (ADJ70_03135).
Step 7: 6,7-Dimethyl-8-(D-ribityl)lumazine <=> Riboflavin. 2 6,7-Dimethyl-8-(D-ribityl)lumazine <=> Riboflavin + 5-Amino-6-(1-D-ribitylamino)uracil (R00066, EC 2.5.1.9). Catalysed by riboflavin synthase: ADJ70_03125.
Step 8: Riboflavin <=> FMN. ATP + Riboflavin <=> ADP + FMN (R00549, EC 2.7.1.26). Catalysed by riboflavin kinase / FMN adenylyltransferase: ADJ70_13525.
Step 9: FMN <=> FAD. ATP + FMN <=> Diphosphate + FAD (R00161, EC 2.7.7.2). Catalysed by riboflavin kinase / FMN adenylyltransferase: ADJ70_13525.

## Reaction sequence 9 (genes listed for only part of it)
Step 1: L-Aspartate <=> 4-Phospho-L-aspartate. Reaction R00480 (ADJ70_09025), as in step 1 of reaction sequence 4.
Step 2: 4-Phospho-L-aspartate <=> L-Aspartate 4-semialdehyde. Reaction R02291 (ADJ70_09030), as in step 2 of reaction sequence 4.
Step 3: L-Aspartate 4-semialdehyde <=> (2S,4S)-4-Hydroxy-2,3,4,5-tetrahydrodipicolinate. L-Aspartate 4-semialdehyde + Pyruvate <=> (2S,4S)-4-Hydroxy-2,3,4,5-tetrahydrodipicolinate + H2O (R10147, EC 4.3.3.7). Catalysed by 4-hydroxy-tetrahydrodipicolinate synthase: ADJ70_10675.
Step 4: (2S,4S)-4-Hydroxy-2,3,4,5-tetrahydrodipicolinate <=> 2,3,4,5-Tetrahydrodipicolinate. 2,3,4,5-Tetrahydrodipicolinate + NAD+ + H2O <=> (2S,4S)-4-Hydroxy-2,3,4,5-tetrahydrodipicolinate + NADH + H+ (R04198, EC 1.17.1.8). Catalysed by 4-hydroxy-tetrahydrodipicolinate reductase: ADJ70_10680. Alternatively: 2,3,4,5-Tetrahydrodipicolinate + NADP+ + H2O <=> (2S,4S)-4-Hydroxy-2,3,4,5-tetrahydrodipicolinate + NADPH + H+ (R04199, EC 1.17.1.8). Catalysed by 4-hydroxy-tetrahydrodipicolinate reductase: ADJ70_10680.
Step 5: 2,3,4,5-Tetrahydrodipicolinate <=> LL-2,6-Diaminoheptanedioate. LL-2,6-Diaminoheptanedioate + 2-Oxoglutarate <=> 2,3,4,5-Tetrahydrodipicolinate + L-Glutamate + H2O (R07613, EC 2.6.1.83). Catalysed by LL-diaminopimelate aminotransferase: ADJ70_01095.
Step 6: LL-2,6-Diaminoheptanedioate <=> meso-2,6-Diaminoheptanedioate. Reaction R02735. No gene is listed for this step.
Step 7: meso-2,6-Diaminoheptanedioate <=> L-Lysine. meso-2,6-Diaminoheptanedioate <=> L-Lysine + CO2 (R00451, EC 4.1.1.20). Catalysed by diaminopimelate decarboxylase: ADJ70_10670.

## Reaction sequence 10 (genes listed for only part of it)
Step 1: D-Glyceraldehyde 3-phosphate + Pyruvate <=> 1-Deoxy-D-xylulose 5-phosphate. Reaction R05636. No gene is listed for this step.
Step 2: 1-Deoxy-D-xylulose 5-phosphate <=> 2-C-Methyl-D-erythritol 4-phosphate. 2-C-Methyl-D-erythritol 4-phosphate + NADP+ <=> 1-Deoxy-D-xylulose 5-phosphate + NADPH + H+ (R05688, EC 1.1.1.267). Catalysed by 1-deoxy-D-xylulose-5-phosphate reductoisomerase: ADJ70_12910.
Step 3: 2-C-Methyl-D-erythritol 4-phosphate <=> 4-(Cytidine 5'-diphospho)-2-C-methyl-D-erythritol. 2-C-Methyl-D-erythritol 4-phosphate + CTP <=> 4-(Cytidine 5'-diphospho)-2-C-methyl-D-erythritol + Diphosphate (R05633, EC 2.7.7.60). Catalysed by 2-C-methyl-D-erythritol 4-phosphate cytidylyltransferase: ADJ70_02175, ADJ70_13810.
Step 4: 4-(Cytidine 5'-diphospho)-2-C-methyl-D-erythritol <=> 2-Phospho-4-(cytidine 5'-diphospho)-2-C-methyl-D-erythritol. 4-(Cytidine 5'-diphospho)-2-C-methyl-D-erythritol + ATP <=> 2-Phospho-4-(cytidine 5'-diphospho)-2-C-methyl-D-erythritol + ADP (R05634, EC 2.7.1.148). Catalysed by 4-diphosphocytidyl-2-C-methyl-D-erythritol kinase: ADJ70_02370.
Step 5: 2-Phospho-4-(cytidine 5'-diphospho)-2-C-methyl-D-erythritol <=> 2-C-Methyl-D-erythritol 2,4-cyclodiphosphate. 2-Phospho-4-(cytidine 5'-diphospho)-2-C-methyl-D-erythritol <=> 2-C-Methyl-D-erythritol 2,4-cyclodiphosphate + CMP (R05637, EC 4.6.1.12). Catalysed by 2-C-methyl-D-erythritol 2,4-cyclodiphosphate synthase: ADJ70_02170.
Step 6: 2-C-Methyl-D-erythritol 2,4-cyclodiphosphate <=> 1-Hydroxy-2-methyl-2-butenyl 4-diphosphate. 2-C-Methyl-D-erythritol 2,4-cyclodiphosphate + 2 Reduced ferredoxin <=> 1-Hydroxy-2-methyl-2-butenyl 4-diphosphate + H2O + 2 Oxidized ferredoxin (R08689, EC 1.17.7.1). Catalysed by (E)-4-hydroxy-3-methylbut-2-enyl-diphosphate synthase: ADJ70_12920. Alternatively: 1-Hydroxy-2-methyl-2-butenyl 4-diphosphate + H2O + Oxidized flavodoxin <=> 2-C-Methyl-D-erythritol 2,4-cyclodiphosphate + Reduced flavodoxin (R10859, EC 1.17.7.3). Catalysed by (E)-4-hydroxy-3-methylbut-2-enyl-diphosphate synthase: ADJ70_12920.
Step 7: 1-Hydroxy-2-methyl-2-butenyl 4-diphosphate <=> Isopentenyl diphosphate. 1-Hydroxy-2-methyl-2-butenyl 4-diphosphate + 2 Reduced ferredoxin + 2 H+ <=> Isopentenyl diphosphate + 2 Oxidized ferredoxin + H2O (R05884, EC 1.17.7.4). Catalysed by 4-hydroxy-3-methylbut-2-en-1-yl diphosphate reductase: ADJ70_13010.
Step 8: Isopentenyl diphosphate <=> Dimethylallyl diphosphate. Reaction R01123. No gene is listed for this step.

## Reaction sequence 11 (genes listed for only part of it)
Step 1: Phosphoenolpyruvate + D-Erythrose 4-phosphate <=> 2-Dehydro-3-deoxy-D-arabino-heptonate 7-phosphate. Phosphoenolpyruvate + D-Erythrose 4-phosphate + H2O <=> 2-Dehydro-3-deoxy-D-arabino-heptonate 7-phosphate + Orthophosphate (R01826, EC 2.5.1.54). Catalysed by 3-deoxy-7-phosphoheptulonate synthase: ADJ70_10740; 3-deoxy-7-phosphoheptulonate synthase: ADJ70_12685.
Step 2: 2-Dehydro-3-deoxy-D-arabino-heptonate 7-phosphate <=> 3-Dehydroquinate. 2-Dehydro-3-deoxy-D-arabino-heptonate 7-phosphate <=> 3-Dehydroquinate + Orthophosphate (R03083, EC 4.2.3.4). Catalysed by 3-dehydroquinate synthase: ADJ70_12675.
Step 3: 3-Dehydroquinate <=> 3-Dehydroshikimate. 3-Dehydroquinate <=> 3-Dehydroshikimate + H2O (R03084, EC 4.2.1.10). Catalysed by 3-dehydroquinate dehydratase II: ADJ70_12650.
Step 4: 3-Dehydroshikimate <=> Shikimate. Reaction R02413. No gene is listed for this step.
Step 5: Shikimate <=> Shikimate 3-phosphate. ATP + Shikimate <=> ADP + Shikimate 3-phosphate (R02412, EC 2.7.1.71). Catalysed by shikimate kinase: ADJ70_09850.
Step 6: Shikimate 3-phosphate <=> 5-O-(1-Carboxyvinyl)-3-phosphoshikimate. Phosphoenolpyruvate + Shikimate 3-phosphate <=> Orthophosphate + 5-O-(1-Carboxyvinyl)-3-phosphoshikimate (R03460, EC 2.5.1.19). Catalysed by 3-phosphoshikimate 1-carboxyvinyltransferase: ADJ70_12670.
Step 7: 5-O-(1-Carboxyvinyl)-3-phosphoshikimate <=> Chorismate. 5-O-(1-Carboxyvinyl)-3-phosphoshikimate <=> Chorismate + Orthophosphate (R01714, EC 4.2.3.5). Catalysed by chorismate synthase: ADJ70_12665.

## Reaction sequence 12 (genes listed for only part of it)
Step 1: Ammonia <=> L-Glutamine. ATP + L-Glutamate + Ammonia <=> ADP + Orthophosphate + L-Glutamine (R00253, EC 6.3.1.2). Catalysed by glutamine synthetase: ADJ70_01720, ADJ70_10370.
Step 2: L-Glutamine <=> Carbamoyl phosphate. 2 ATP + L-Glutamine + HCO3- + H2O <=> 2 ADP + Orthophosphate + L-Glutamate + Carbamoyl phosphate (R00575, EC 6.3.5.5). Catalysed by carbamoyl-phosphate synthase large subunit: carB (ADJ70_00365); carbamoyl-phosphate synthase small subunit: ADJ70_00370.
Step 3: Carbamoyl phosphate <=> L-Citrulline. Carbamoyl phosphate + L-Ornithine <=> Orthophosphate + L-Citrulline (R01398, EC 2.1.3.3). Catalysed by ornithine carbamoyltransferase: ADJ70_12610.
Step 4: L-Citrulline <=> N-(L-Arginino)succinate. Reaction R01954. No gene is listed for this step.
Step 5: N-(L-Arginino)succinate <=> L-Arginine. N-(L-Arginino)succinate <=> Fumarate + L-Arginine (R01086, EC 4.3.2.1). Catalysed by argininosuccinate lyase: ADJ70_06360.
Step 6: L-Arginine <=> CO2 + Ammonia. Reaction R13308. No gene is listed for this step.

## Reaction sequence 13
Step 1: Dimethylallyl diphosphate + Isopentenyl diphosphate <=> Geranyl diphosphate. Dimethylallyl diphosphate + Isopentenyl diphosphate <=> Diphosphate + Geranyl diphosphate (R01658, EC 2.5.1.1). Catalysed by geranylgeranyl diphosphate synthase, type I: ADJ70_03160.
Step 2: Geranyl diphosphate + Isopentenyl diphosphate <=> trans,trans-Farnesyl diphosphate. Geranyl diphosphate + Isopentenyl diphosphate <=> Diphosphate + trans,trans-Farnesyl diphosphate (R02003, EC 2.5.1.10). Catalysed by geranylgeranyl diphosphate synthase, type I: ADJ70_03160.
Step 3: trans,trans-Farnesyl diphosphate + Isopentenyl diphosphate <=> Geranylgeranyl diphosphate. trans,trans-Farnesyl diphosphate + Isopentenyl diphosphate <=> Diphosphate + Geranylgeranyl diphosphate (R02061, EC 2.5.1.29). Catalysed by geranylgeranyl diphosphate synthase, type I: ADJ70_03160.

## Reaction sequence 14 (genes listed for only part of it)
Step 1: D-Glucose 1-phosphate <=> ADP-glucose. ATP + D-Glucose 1-phosphate <=> Diphosphate + ADP-glucose (R00948, EC 2.7.7.27). Catalysed by glucose-1-phosphate adenylyltransferase: ADJ70_02500, glgC (ADJ70_02505).
Step 2: ADP-glucose <=> Amylose. ADP-glucose + Amylose <=> ADP + Amylose (R02421, EC 2.4.1.21). Catalysed by starch synthase: ADJ70_02495.
Step 3: Amylose <=> Starch (R02110, EC 2.4.1.18). Catalysed by 1,4-alpha-glucan branching enzyme: ADJ70_08820.
Step 4: Starch <=> Maltodextrin. Reaction R11261. No gene is listed for this step.
Step 5: Maltodextrin <=> 1-alpha-D-[(1->4)-alpha-D-Glucosyl](n-1)-alpha-D-glucopyranoside. Reaction R01824. No gene is listed for this step.
Step 6: 1-alpha-D-[(1->4)-alpha-D-Glucosyl](n-1)-alpha-D-glucopyranoside <=> alpha,alpha-Trehalose. Reaction R11256. No gene is listed for this step.

## Further reactions
  Acetyl-CoA <=> Acetoacetyl-CoA. 2 Acetyl-CoA <=> CoA + Acetoacetyl-CoA (R00238, EC 2.3.1.9). Catalysed by acetyl-CoA C-acetyltransferase: ADJ70_09895.
  L-Glutamate <=> L-Glutamyl-tRNA(Glu). tRNA(Glu) + L-Glutamate + ATP <=> L-Glutamyl-tRNA(Glu) + Diphosphate + AMP (R05578, EC 6.1.1.17). Catalysed by glutamyl-tRNA synthetase: ADJ70_06520, ADJ70_12365.
  2-Phosphoglycolate <=> Glycolate. 2-Phosphoglycolate + H2O <=> Glycolate + Orthophosphate (R01334, EC 3.1.3.18). Catalysed by phosphoglycolate phosphatase: ADJ70_11735, ADJ70_13725.
  Glycine <=> L-Serine. 5,10-Methylenetetrahydrofolate + Glycine + H2O <=> Tetrahydrofolate + L-Serine (R00945, EC 2.1.2.1). Catalysed by glycine hydroxymethyltransferase: glyA (ADJ70_04885).
  D-Fructose 6-phosphate <=> D-Mannose 6-phosphate. D-Mannose 6-phosphate <=> D-Fructose 6-phosphate (R00772, EC 5.3.1.8). Catalysed by mannose-6-phosphate isomerase: ADJ70_09880.
  Anthraniloyl-CoA <=> 2-Methylquinolin-4-ol. Anthraniloyl-CoA + 2 Malonyl-CoA <=> 2-Methylquinolin-4-ol + 3 CO2 + 3 CoA (R12049, EC 2.3.1.-). Catalysed by acyl carrier protein: ADJ70_07915, ADJ70_13640.
  Indoleglycerol phosphate <=> Indole. Indoleglycerol phosphate <=> Indole + D-Glyceraldehyde 3-phosphate (R02340, EC 4.2.1.20). Catalysed by tryptophan synthase alpha chain: ADJ70_10280; tryptophan synthase beta chain: ADJ70_10275; tryptophan synthase beta chain: ADJ70_00870.
  L-Methionine <=> S-Adenosyl-L-methionine. Orthophosphate + Diphosphate + S-Adenosyl-L-methionine <=> ATP + L-Methionine + H2O (R00177, EC 2.5.1.6). Catalysed by S-adenosylmethionine synthetase: ADJ70_12385.
  Acetyl-CoA + Oxaloacetate <=> Citrate. Citrate + CoA <=> Acetyl-CoA + H2O + Oxaloacetate (R00351, EC 2.3.3.1). Catalysed by citrate synthase: ADJ70_12050.
  Citrate <=> cis-Aconitate. Citrate <=> cis-Aconitate + H2O (R01325, EC 4.2.1.3). Catalysed by aconitate hydratase: acnA (ADJ70_12695).
  cis-Aconitate <=> Isocitrate. Isocitrate <=> cis-Aconitate + H2O (R01900, EC 4.2.1.3). Catalysed by aconitate hydratase: acnA.
  2-Dehydropantoate <=> (R)-Pantoate. (R)-Pantoate + NADP+ <=> 2-Dehydropantoate + NADPH + H+ (R02472, EC 1.1.1.169). Catalysed by 2-dehydropantoate 2-reductase: ADJ70_04455.
  Chorismate <=> Prephenate (R01715, EC 5.4.99.5). Catalysed by chorismate mutase / prephenate dehydratase: ADJ70_12660.

This pathway is Biosynthesis of secondary metabolites - Olsenella sp. oral taxon 807.
KEGG pathway olo01110
Class: Pathway map
